One subsystem of bin12.mdl (vicru93/Community-scale-metabolic-modelling-in-AD), a genome-scale metabolic model of an organism or community that the file does not name: 6 reactions and 1 gene.
The model file names no subsystems; reactions are grouped by the subsystem or pathway that their identifiers have in BiGG, VMH, KEGG or MetaCyc, so a group may be only a fragment of its pathway.

1. Hexanoyl-CoA:acetyl-CoA C-acyltransferase, EC 2.3.1.16
   CoA + 3-Oxooctanoyl-CoA => Acetyl-CoA + Hexanoyl-CoA  (cytosol)
   Genes: g_CALWZE01_s_.CDS.1352

2. butanoyl-CoA:acetyl-CoA C-butanoyltransferase, EC 2.3.1.16, 2.3.1.9
   Acetyl-CoA + Butyryl-CoA <=> CoA + 3-Oxohexanoyl-CoA  (cytosol)
   Genes: g_CALWZE01_s_.CDS.1352 or g_CALWZE01_s_.CDS.1352

3. Octanoyl-CoA:acetyl-CoA C-acyltransferase, EC 2.3.1.16
   CoA + 3-Oxodecanoyl-CoA => Acetyl-CoA + Octanoyl-CoA  (cytosol)
   Genes: g_CALWZE01_s_.CDS.1352

4. myristoyl-CoA:acetylCoA C-myristoyltransferase, EC 2.3.1.155, 2.3.1.16
   CoA + 3-Oxopalmitoyl-CoA => Acetyl-CoA + Myristoyl-CoA  (cytosol)
   Genes: g_CALWZE01_s_.CDS.1352

5. Decanoyl-CoA:acetyl-CoA C-acyltransferase, EC 2.3.1.16
   CoA + 3-Oxododecanoyl-CoA => Acetyl-CoA + Decanoyl-CoA  (cytosol)
   Genes: g_CALWZE01_s_.CDS.1352

6. Lauroyl-CoA:acetyl-CoA C-acyltransferase, EC 2.3.1.16
   CoA + 3-Oxotetradecanoyl-CoA => Acetyl-CoA + Lauroyl-CoA  (cytosol)
   Genes: g_CALWZE01_s_.CDS.1352

Subsystem: Fatty acid elongation